AGORA2 Escherichia coli KTE165: Xenobiotics metabolism
Organism: Escherichia coli KTE165
35 reactions and 43 genes.

1. 2-Aryl-2-methylmalonate carboxy-lyase
   2-Aryl-2-methylmalonate + H+ <-> 2-Arylpropionate + CO2  (cytosol)
   Genes: WP_001607816.1 or A31K_RS01010

2. alcophosphamide:NAD+ oxidoreductase
   Aldophosphamide + H+ + NADH <-> Alcophosphamide + NAD+  (cytosol)
   Genes: A31K_RS16875 or WP_001531240.1 or WP_001607031.1 or A31K_RS05585 or A31K_RS13250 or A31K_RS10995 or WP_000645210.1 or A31K_RS06385 or WP_000646085.1 or A31K_RS09230

3. 2-carboxybenzaldehyde dehydrogenase
   H2O + NAD+ + o-Formylbenzoic acid <-> 2 H+ + NADH + Phthalate  (cytosol)
   Genes: WP_001607791.1 or A31K_RS17730 or WP_000799949.1

4. Cyclohexylamine:oxygen oxidoreductase (deaminating)
   Cyclohexylamine + H2O + O2 -> Cyclohexanone + Hydrogen peroxide + Ammonium  (cytosol)
   Genes: WP_001094476.1 or A31K_RS00120

5. cis-3-Chloro-2-propene-1-ol:NAD+ oxidoreductase
   cis-3-Chloro-2-propene-1-ol + NAD+ <-> cis-3-Chloroallyl aldehyde + H+ + NADH  (cytosol)
   Genes: A31K_RS09230 or WP_000646085.1 or A31K_RS06385 or WP_000645210.1 or A31K_RS13250 or A31K_RS05585 or A31K_RS10995 or WP_001531240.1 or WP_001607031.1 or A31K_RS16875

6. Cephalosporin-C acetylhdrolase
   Cephalosporin C + H2O <-> Acetate + Deacetylcephalosporin C + H+  (cytosol)
   Genes: WP_001606147.1 or WP_001296602.1

7. Malonyl-CoA:3,4-dichloroaniline N-malonyltransferase
   3,4-Dichloroaniline + Malonyl-CoA <-> N-(3,4-Dichlorophenyl)-malonamate + CoA  (cytosol)
   Genes: A31K_RS05655 or WP_000187876.1

8. Dichloromethane chloride-lyase (chloride-hydrolysing)
   Dichloromethane + H2O <-> 2 Hydrochloric Acid + formaldehyde  (cytosol)
   Genes: A31K_RS19515 or WP_000281691.1 or A31K_RS15770

9. formaldehyde:NAD+ oxidoreductase (mycothiol-formylating)
   formaldehyde + Mycothiol + NAD+ <-> H+ + NADH + S-Formylmycothiol  (cytosol)
   Genes: WP_001607791.1 or A31K_RS17730 or WP_000799949.1

10. 5,6-dihydro-5-fluorouracil amidohydrolase
   5,6-Dihydro-5-fluorouracil + H2O <-> alpha-Fluoro-beta-ureidopropionic acid + H+  (cytosol)
   Genes: A31K_RS13815

11. 5-deoxy-5-fluorocytidine aminohydrolase
   5-Deoxy-5-fluorocytidine + H2O + H+ <-> 5-Deoxy-5-fluorouridine + Ammonium  (cytosol)
   Genes: A31K_RS10125

12. N-Formimino-L-aspartate iminohydrolase
   H2O + N-Formimino-L-aspartate <-> N-Formyl-L-aspartate + Ammonium  (cytosol)
   Genes: A31K_RS10195

13. ATP:5-fluorodeoxyuridine 5-phosphotransferase
   5-Fluorodeoxyuridine + ATP <-> 5-Fluorodeoxyuridine monophosphate + ADP  (cytosol)
   Genes: WP_001173673.1

14. ATP:5-fluorouridine 5-phosphotransferase
   5-Fluorouridine + ATP <-> 5-Fluorouridine monophosphate + ADP  (cytosol)
   Genes: A31K_RS20935 or WP_001296331.1

15. 5-fluorouridine monophosphate:diphosphate phospho-alpha-D-ribosyl-transferase
   5-Fluorouracil + H+ + 5-Phospho-alpha-D-ribose 1-diphosphate <-> 5-Fluorouridine monophosphate + Diphosphate  (cytosol)
   Genes: WP_000334221.1 or A31K_RS01230

16. ATP:guanidinoethyyl-methyl-phosphate phosphotransferase
   ATP + Guanidinoethyl methyl phosphate <-> ADP + H+ + N-Phosphoguanidinoethyl methyl phosphate  (cytosol)
   Genes: WP_001296288.1 or A31K_RS00480

17. 4-Hydroxybenzoylformate carboxy-lyase
   4-Hydroxybenzoylformate + H+ <-> 4-Hydroxybenzaldehyde (iJN746) + CO2  (cytosol)
   Genes: A31K_RS0122945

18. Trichloroethanol:NAD+ Oxidoreductase, EC 1.1.1.1
   Chloral Hydrate + H+ + NADH -> Trichloroethanol + H2O + NAD+  (cytosol)
   Genes: WP_001607031.1 or WP_001531240.1 or A31K_RS16875 or WP_000645210.1 or A31K_RS05585 or A31K_RS13250 or A31K_RS10995 or WP_000646085.1 or A31K_RS06385 or A31K_RS09230
   KEGG R07105

19. 4-Hydroxymethylsalicylaldehyde: NAD+ Oxidoreductase
   2-Hydroxy-4-hydroxymethyl-benzaldehyde + H2O + NAD+ <-> 4-Hydroxymethylsalicylate + 2 H+ + NADH  (cytosol)
   Genes: WP_001607791.1 or A31K_RS17730 or WP_000799949.1

20. 1-Hydroxy-2-naphthaldehyde: NAD+ Oxidoreductase
   1-Hydroxy-2-naphthaldehyde + H2O + NAD+ <-> 1-Hydroxy-2-naphthoate + 2 H+ + NADH  (cytosol)
   Genes: A31K_RS17730 or WP_001607791.1 or WP_000799949.1

21. 2-hydroxy-6-oxocyclohexane-1-carbonyl-CoA hydrolase (decyclizing)
   6-Oxo-2-hydroxycyclohexane-1-carboxyl-CoA + H2O <-> 3-Hydroxypimelyl-CoA + H+  (cytosol)
   Genes: WP_001607732.1 or A31K_RS10920 or A31K_RS02005

22. 4-hydroxy-5-phenyltetrahydro-1,3-oxazin-2-one:NAD+ oxidoreductase
   4-Hydroxy-5-phenyltetrahydro-1,3-oxazin-2-one + NAD+ <-> 5-Phenyl-1,3-oxazinane-2,4-dione + H+ + NADH  (cytosol)
   Genes: WP_000645210.1 or A31K_RS10995 or A31K_RS13250 or A31K_RS05585 or WP_001531240.1 or WP_001607031.1 or A31K_RS16875 or A31K_RS09230 or WP_000646085.1 or A31K_RS06385

23. 3-Isopropylbut-3-enoyl-CoA thioesterase
   3-Isopropylbut-3-enoyl-CoA + H2O <-> 3-Isopropylbut-3-enoic acid + CoA + 2 H+  (cytosol)
   Genes: A31K_RS10920 or A31K_RS02005 or WP_001607732.1

24. 2-Ketocyclohexane-1-carboxyl-CoA Hydrolase
   2-Oxocyclohexane-1-carbonyl-CoA + H2O <-> 2 H+ + Pimeloyl-CoA  (cytosol)
   Genes: WP_001607732.1 or A31K_RS10920 or A31K_RS02005

25. ATP:5-methyldeoxycytidine-5-phosphate phosphotransferase
   ATP + Deoxy-5-methylcytidylate <-> 5-Methyldeoxycytidine diphosphate + ADP  (cytosol)
   Genes: WP_001606834.1

26. 3-Methylsalicylaldehyde: NAD+ Oxidoreductase
   H2O + 2-Hydroxy-3-methylbenzaldehyde + NAD+ <-> 3-Methylsalicylate + 2 H+ + NADH  (cytosol)
   Genes: WP_000799949.1 or A31K_RS17730 or WP_001607791.1

27. 1-Naphthaldehyde: NAD+ Oxidoreductase
   1-Naphthaldehyde + H2O + NAD+ <-> alpha-Naphthoic acid + 2 H+ + NADH  (cytosol)
   Genes: WP_001607791.1 or A31K_RS17730 or WP_000799949.1

28. 2-Naphthaldehyde: NAD+ Oxidoreductase
   2-Naphthaldehyde + H2O + NAD+ <-> beta-Naphthoic acid + 2 H+ + NADH  (cytosol)
   Genes: WP_000799949.1 or A31K_RS17730 or WP_001607791.1

29. Penicillin hydrolase
   H2O + Penicillin <-> H+ + Penicilloic acid  (cytosol)
   Genes: A31K_RS13815

30. Pentanamide amidohydrolase
   H2O + Pentanamide <-> Valeric Acid + Ammonium  (cytosol)
   Genes: WP_001524302.1

31. Penicillin G Hydrolase
   H2O + Penicillin G -> Benzylpenicilloic acid + H+  (cytosol)
   Genes: A31K_RS13815

32. 2-phenyl-1,3-propanediol monocarbamate:NAD+ oxidoreductase
   2-Phenyl-1,3-propanediol monocarbamate + NAD+ <-> 3-Carbamoyl-2-phenylpropionaldehyde + H+ + NADH  (cytosol)
   Genes: WP_000646085.1 or A31K_RS06385 or A31K_RS09230 or WP_001607031.1 or WP_001531240.1 or A31K_RS16875 or WP_000645210.1 or A31K_RS13250 or A31K_RS05585 or A31K_RS10995

33. trans-3-Chloro-2-propene-1-ol:NAD+ oxidoreductase
   NAD+ + trans-3-Chloro-2-propene-1-ol <-> H+ + NADH + trans-3-Chloroallyl aldehyde  (cytosol)
   Genes: WP_000646085.1 or A31K_RS06385 or A31K_RS09230 or WP_001607031.1 or WP_001531240.1 or A31K_RS16875 or WP_000645210.1 or A31K_RS10995 or A31K_RS13250 or A31K_RS05585

34. 6-thioinosine 5-monophosphate:NAD+ oxidoreductase
   6-Thioinosine 5-monophosphate + H2O + NAD+ <-> 6-Thioxanthine 5-monophosphate + H+ + NADH  (cytosol)
   Genes: WP_001296289.1

35. ATP:viomycin O-phosphotransferase
   ATP + Viomycin <-> ADP + H+ + O-Phosphoviomycin  (cytosol)
   Genes: A31K_RS14495 or WP_000002899.1

Genes: WP_001607816.1, A31K_RS01010, A31K_RS16875, WP_001531240.1, WP_001607031.1, A31K_RS05585, A31K_RS13250, A31K_RS10995, WP_000645210.1, A31K_RS06385, WP_000646085.1, A31K_RS09230, WP_001607791.1, A31K_RS17730, WP_000799949.1, WP_001094476.1, A31K_RS00120, WP_001606147.1, WP_001296602.1, A31K_RS05655, WP_000187876.1, A31K_RS19515, WP_000281691.1, A31K_RS15770, A31K_RS13815, A31K_RS10125, A31K_RS10195, WP_001173673.1, A31K_RS20935, WP_001296331.1, WP_000334221.1, A31K_RS01230, WP_001296288.1, A31K_RS00480, A31K_RS0122945, WP_001607732.1, A31K_RS10920, A31K_RS02005, WP_001606834.1, WP_001524302.1, WP_001296289.1, A31K_RS14495, WP_000002899.1